Cardiolipin Biosynthesis CL(i-12:0/i-24:0/i-21:0/i-13:0) (SMP0054891, PW055799)

Organism: Homo sapiens
Category: Disease

Description:
Cardiolipin (CL) is an important component of the inner mitochondrial membrane where it constitutes about 20% of the total lipid composition. It is essential for the optimal function of numerous enzymes that are involved in mitochondrial energy metabolism. (Wikipedia) Cardiolipin biosynthesis occurs mainly in the mitochondria, but there also exists an alternative synthesis route for CDP-diacylglycerol that takes place in the endoplasmic reticulum. This second route may supplement this pathway. All membrane-localized enzymes are coloured dark green in the image. First, dihydroxyacetone phosphate (or glycerone phosphate) from glycolysis is used by the cytosolic enzyme glycerol-3-phosphate dehydrogenase [NAD(+)] to synthesize sn-glycerol 3-phosphate. Second, the mitochondrial outer membrane enzyme glycerol-3-phosphate acyltransferase esterifies an acyl-group to the sn-1 position of sn-glycerol 3-phosphate to form 1-acyl-sn-glycerol 3-phosphate (lysophosphatidic acid or LPA). Third, the enzyme 1-acyl-sn-glycerol-3-phosphate acyltransferase converts LPA into phosphatidic acid (PA or 1,2-diacyl-sn-glycerol 3-phosphate) by esterifying an acyl-group to the sn-2 position of the glycerol backbone. PA is then transferred to the inner mitochondrial membrane to continue cardiolipin synthesis. Fourth, magnesium-dependent phosphatidate cytidylyltransferase catalyzes the conversion of PA into CDP-diacylglycerol. Fifth, CDP-diacylglycerol--glycerol-3-phosphate 3-phosphatidyltransferase synthesizes phosphatidylglycerophosphate (PGP). Sixth, phosphatidylglycerophosphatase and protein-tyrosine phosphatase dephosphorylates PGP to form phosphatidylglycerol (PG). Last, cardiolipin synthase catalyzes the synthesis of cardiolipin by transferring a phosphatidyl group from a second CDP-diacylglycerol to PG. It requires a divalent metal cation cofactor. Newly synthesized cardiolipins undergo remodeling, a process carried out by the enzyme tafazzin. A mutated tafazzin gene disrupts this post-synthetic remodeling and causes Barth syndrome (BTHS), an X-linked human disease (PMID: 16973164). BTHS patients seem to lack acyl specificity and consequently, many potential cardiolipin species can exist (PMID: 16226238).

Proteins:
Phosphatidate cytidylyltransferase 2 (CDS2, O95674); Cardiolipin synthase (CRLS1, Q9UJA2); CDP-diacylglycerol--glycerol-3-phosphate 3-phosphatidyltransferase, mitochondrial (PGS1, Q32NB8); Glycerol-3-phosphate acyltransferase 1, mitochondrial (GPAM, Q9HCL2); Glycerol-3-phosphate dehydrogenase [NAD(+)], cytoplasmic (GPD1, P21695); Phosphatidylglycerophosphatase and protein-tyrosine phosphatase 1 (PTPMT1, Q8WUK0); 1-acyl-sn-glycerol-3-phosphate acyltransferase epsilon (AGPAT5, Q9NUQ2)

Metabolites:
CDP-DG(i-12:0/i-24:0); CDP-DG(i-21:0/i-13:0); CL(i-12:0/i-24:0/i-21:0/i-13:0); Coenzyme A; Cytidine monophosphate; Cytidine triphosphate; Dihydroxyacetone phosphate; Glycerol 3-phosphate; Hydrogen Ion; Isododecanoyl-CoA; Isotetracosanoyl-CoA; LPA(i-12:0/0:0); NAD; NADH; PA(i-12:0/i-24:0); PG(i-12:0/i-24:0); PGP(i-12:0/i-24:0); Phosphate; Pyrophosphate; Water

Steps:
1. NADH + Dihydroxyacetone phosphate + Hydrogen Ion => NAD + Glycerol 3-phosphate; enzyme: Glycerol-3-phosphate dehydrogenase [NAD(+)], cytoplasmic (GPD1)
2. Isododecanoyl-CoA + Glycerol 3-phosphate => Coenzyme A + LPA(i-12:0/0:0); enzyme: Glycerol-3-phosphate acyltransferase 1, mitochondrial (GPAM)
3. LPA(i-12:0/0:0) + Isotetracosanoyl-CoA => Coenzyme A + PA(i-12:0/i-24:0); enzyme: 1-acyl-sn-glycerol-3-phosphate acyltransferase epsilon (AGPAT5)
4. PA(i-12:0/i-24:0) + Cytidine triphosphate => CDP-DG(i-12:0/i-24:0) + Pyrophosphate; enzyme: Phosphatidate cytidylyltransferase 2 (CDS2); EC 2.7.7.41
5. CDP-DG(i-12:0/i-24:0) + Glycerol 3-phosphate => Cytidine monophosphate + PGP(i-12:0/i-24:0); enzyme: CDP-diacylglycerol--glycerol-3-phosphate 3-phosphatidyltransferase, mitochondrial (PGS1); EC 2.7.8.5
6. Water + PGP(i-12:0/i-24:0) => PG(i-12:0/i-24:0) + Phosphate; enzyme: Phosphatidylglycerophosphatase and protein-tyrosine phosphatase 1 (PTPMT1)
7. PG(i-12:0/i-24:0) + CDP-DG(i-21:0/i-13:0) => Cytidine monophosphate + CL(i-12:0/i-24:0/i-21:0/i-13:0); enzyme: Cardiolipin synthase (CRLS1)

Linked pathways:
Glycolysis via Dihydroxyacetone phosphate

References:
PMID 16678169, PMID 21173190, PMID 22409430, PMID 18238778, PMID 16460752, PMID 24549054, PMID 7772607, PMID 14702039, PMID 17974005